One subsystem of EMBL GEMs Corynebacterium mastitidis DSM 44356, a genome-scale metabolic model of Corynebacterium mastitidis DSM 44356: 20 reactions and 19 genes.
The model file names no subsystems; reactions are grouped by the subsystem or pathway that their identifiers have in BiGG, VMH, KEGG or MetaCyc, so a group may be only a fragment of its pathway.

1. Adenylosuccinate synthase, EC 6.3.4.4
   L-Aspartate + GTP + IMP => N6-(1,2-Dicarboxyethyl)-AMP + GDP + 2 H+ + Phosphate  (cytosol)
   Genes: B140_RS0103100 [WP_026165933_1]

2. Adenylsuccinate lyase, EC 4.3.2.2
   N6-(1,2-Dicarboxyethyl)-AMP <=> AMP + Fumarate  (cytosol)
   Genes: purB [WP_018118016_1]

3. Adenylosuccinate lyase, EC 4.3.2.2
   (S)-2-[5-Amino-1-(5-phospho-D-ribosyl)imidazole-4-carboxamido]succinate <=> 5-Amino-1-(5-Phospho-D-ribosyl)imidazole-4-carboxamide + Fumarate  (cytosol)
   Genes: purB [WP_018118016_1]

4. Phosphoribosylaminoimidazolecarboxamide formyltransferase, EC 2.1.2.3
   10-Formyltetrahydrofolate + 5-Amino-1-(5-Phospho-D-ribosyl)imidazole-4-carboxamide <=> 5-Formamido-1-(5-phospho-D-ribosyl)imidazole-4-carboxamide + 5,6,7,8-Tetrahydrofolate  (cytosol)
   Genes: purH [WP_018119130_1]

5. IMP cyclohydrolase, EC 3.5.4.10
   H2O + IMP <=> 5-Formamido-1-(5-phospho-D-ribosyl)imidazole-4-carboxamide  (cytosol)
   Genes: purH [WP_018119130_1]

6. Phosphoribosylglycinamide formyltransferase, EC 2.1.2.2
   10-Formyltetrahydrofolate + N1-(5-Phospho-D-ribosyl)glycinamide <=> N2-Formyl-N1-(5-phospho-D-ribosyl)glycinamide + H+ + 5,6,7,8-Tetrahydrofolate  (cytosol)
   Genes: WP_083912298.1

7. Phosphoribosylformylglycinamidine synthase, EC 6.3.5.3
   ATP + N2-Formyl-N1-(5-phospho-D-ribosyl)glycinamide + L-Glutamine + H2O => ADP + 2-(Formamido)-N1-(5-phospho-D-ribosyl)acetamidine + L-Glutamate + H+ + Phosphate  (cytosol)
   Genes: purL [WP_018118026_1] and purQ [WP_026165963_1]

8. Phosphoribosylaminoimidazole synthase, EC 6.3.3.1
   ATP + 2-(Formamido)-N1-(5-phospho-D-ribosyl)acetamidine => ADP + 5-amino-1-(5-phospho-D-ribosyl)imidazole + 2 H+ + Phosphate  (cytosol)
   Genes: purM [WP_018118046_1]

9. Aspartate carbamoyltransferase, EC 2.1.3.2
   L-Aspartate + Carbamoyl phosphate => N-Carbamoyl-L-aspartate + H+ + Phosphate  (cytosol)
   Genes: B140_RS0109045 [WP_018119038_1]

10. Dihydroorotase, EC 3.5.2.3
   (S)-Dihydroorotate + H2O <=> N-Carbamoyl-L-aspartate + H+  (cytosol)
   Genes: B140_RS0109040 [WP_018119037_1]

11. CTP synthase (glutamine), EC 6.3.4.2
   ATP + L-Glutamine + H2O + UTP => ADP + CTP + L-Glutamate + 2 H+ + Phosphate  (cytosol)
   Genes: B140_RS0108660 [WP_040426316_1]

12. Dihydoorotic acid dehydrogenase (quinone8)
   (S)-Dihydroorotate + Ubiquinone-8 => Orotate + Ubiquinol-8  (cytosol)
   Genes: B140_RS0108300 [WP_018118897_1]

13. Orotate phosphoribosyltransferase, EC 2.4.2.10
   Orotidine 5'-phosphate + Diphosphate <=> Orotate + 5-Phospho-alpha-D-ribose 1-diphosphate  (cytosol)
   Genes: pyrE [WP_018117883_1]

14. Glutamine phosphoribosyldiphosphate amidotransferase, EC 2.4.2.14
   L-Glutamine + H2O + 5-Phospho-alpha-D-ribose 1-diphosphate => L-Glutamate + Diphosphate + 5-Phospho-beta-D-ribosylamine  (cytosol)
   Genes: hisH [WP_026165843_1] or WP_026165968.1

15. Phosphoribosylglycinamide synthase, EC 6.3.4.13
   ATP + Glycine + 5-Phospho-beta-D-ribosylamine <=> ADP + N1-(5-Phospho-D-ribosyl)glycinamide + H+ + Phosphate  (cytosol)
   Genes: purD [WP_018118015_1]

16. GAR transformylase-T, EC 2.1.2.-
   ATP + Formate + N1-(5-Phospho-D-ribosyl)glycinamide => ADP + N2-Formyl-N1-(5-phospho-D-ribosyl)glycinamide + H+ + Phosphate  (cytosol)
   Genes: purT [WP_026165936_1]

17. Dihydroorotic acid (menaquinone-8)
   (S)-Dihydroorotate + Menaquinone 8 => Menaquinol 8 + Orotate  (cytosol)
   Genes: B140_RS0108300 [WP_018118897_1]

18. GMP synthase, EC 6.3.5.2
   ATP + L-Glutamine + H2O + Xanthosine 5'-phosphate => AMP + L-Glutamate + GMP + 2 H+ + Diphosphate  (cytosol)
   Genes: guaA [WP_018118418_1]

19. Orotidine-5'-phosphate decarboxylase, EC 4.1.1.23
   H+ + Orotidine 5'-phosphate => CO2 + UMP  (cytosol)
   Genes: pyrF [WP_018118831_1]

20. Phosphoribosylaminoimidazolesuccinocarboxamide synthase, EC 6.3.2.6
   5-amino-1-(5-phospho-D-ribosyl)imidazole-4-carboxylate + L-Aspartate + ATP => (S)-2-[5-Amino-1-(5-phospho-D-ribosyl)imidazole-4-carboxamido]succinate + ADP + H+ + Phosphate  (cytosol)
   Genes: B140_RS0103750 [WP_026165960_1]

Subsystem: Purine and Pyrimidine Biosynthesis